One subsystem of AGORA2 Acinetobacter baumannii 6013150, a genome-scale metabolic model of Acinetobacter baumannii 6013150, version 2.01: 5 reactions and 7 genes.

- L-alanine + H+ + Pimeloyl-CoA <=> 8-Amino-7-oxononanoate + CO2 + CoA in the cytosol. 8-amino-7-oxononanoate synthase (EC 2.3.1.47), encoded by Acinetobacter_baumannii_6013150__.RAST.CDS.1465.
- 8-Amino-7-oxononanoate + S-Adenosyl-L-methionine <=> S-Adenosyl-4-methylthio-2-oxobutanoate + 7,8-Diaminononanoate in the cytosol. adenosylmethionine-8-amino-7-oxononanoate transaminase (EC 2.6.1.62), encoded by Acinetobacter_baumannii_6013150__.RAST.CDS.1466.
- ATP + CO2 + 7,8-Diaminononanoate => ADP + Dethiobiotin + 3 H+ + phosphate in the cytosol. dethiobiotin synthase (EC 6.3.3.3), encoded by Acinetobacter_baumannii_6013150__.RAST.CDS.1463.
- S-Adenosyl-L-methionine + Dethiobiotin + Sulfur => Biotin + 5-Deoxyadenosine + H+ + L-methionine in the cytosol. Biotin synthase (EC 2.8.1.6), encoded by Acinetobacter_baumannii_6013150__.RAST.CDS.386.
- Holocarboxylase (biotin covalent bound to Lys residue of apoC) + ATP + Bicarbonate => ADP + Carboxybiotin-carboxyl-carrier protein + H+ + phosphate in the cytosol. biotin-carboxyl-carrier-protein:carbon-dioxide ligase (ADP-forming), encoded by unknown genes and (Acinetobacter_baumannii_6013150__.RAST.CDS.1747 or Acinetobacter_baumannii_6013150__.RAST.CDS.2966) and (Acinetobacter_baumannii_6013150__.RAST.CDS.2966 or Acinetobacter_baumannii_6013150__.RAST.CDS.1746).

Genes: Acinetobacter_baumannii_6013150__.RAST.CDS.1466, Acinetobacter_baumannii_6013150__.RAST.CDS.1465, Acinetobacter_baumannii_6013150__.RAST.CDS.1747, Acinetobacter_baumannii_6013150__.RAST.CDS.2966, Acinetobacter_baumannii_6013150__.RAST.CDS.1746, Acinetobacter_baumannii_6013150__.RAST.CDS.386, Acinetobacter_baumannii_6013150__.RAST.CDS.1463

Subsystem: Biotin metabolism